One subsystem of 978 (emmaatlls/git_repository_emma), a genome-scale metabolic model of an organism or community that the file does not name: 7 reactions and 3 genes.
The model file names no subsystems; reactions are grouped by the subsystem or pathway that their identifiers have in BiGG, VMH, KEGG or MetaCyc, so a group may be only a fragment of its pathway.

1. Levulinate CoA ligase
   4 Oxopentanoate + ATP + CoA => 4 Oxopentanoyl CoA + AMP + Diphosphate  (cytosol)
   Genes: JMOCGI_00737

2. 4 Oxopentanoyl CoA 4 dehydrogenase (NAD)
   4 Oxopentanoyl CoA + H+ + NADH => 4 Hydroxypentanoyl CoA + NAD+  (cytosol)
   Genes: JMOCGI_01945

3. 4 Hydroxypentanoyl CoA kinase
   4 Hydroxypentanoyl CoA + ATP => 4 Phosphooxypentanoyl CoA + ADP + H+  (cytosol)

4. 4 (Phosphooxy pentanoyl CoA mutase
   4 Phosphooxypentanoyl CoA => 3 Pentenoyl CoA + Phosphate  (cytosol)
   Genes: JMOCGI_01942

5. 4 (Phosphooxy pentanoyl CoA mutase
   3 Pentenoyl CoA <=> 2 Pentenoyl CoA  (cytosol)
   Genes: JMOCGI_01942

6. 4 (Phosphooxy pentanoyl CoA mutase
   2 Pentenoyl CoA + H2O => 3-Hydroxypentoyl-CoA  (cytosol)
   Genes: JMOCGI_01942

7. 4 Oxopentanoyl CoA 4 dehydrogenase (NADP)
   4 Oxopentanoyl CoA + H+ + NADPH => 4 Hydroxypentanoyl CoA + NADP+  (cytosol)
   Genes: JMOCGI_01945

Genes: JMOCGI_01945, JMOCGI_01942, JMOCGI_00737

Subsystem: Alternate Carbon, Levulinate Metabolism